Folate biosynthesis in Lactococcus lactis subsp. lactis IO-1
Subsystem of Path2Models BMID000000142629, a genome-scale metabolic model of Lactococcus lactis subsp. lactis IO-1. It holds 14 reactions and 5 genes.
The model assigns no subsystems; reactions are grouped by the KEGG pathway of their KEGG reaction, so a group may be only a fragment of its pathway. Arrows are two-way because the pipeline did not curate directions.

reaction | equation | compartment | EC | gene rule | PMID
MNXR14999_i: dihydrofolate:NAD+ oxidoreductase | H(+) + NADH(2-) + folate <=> dihydrofolate(2-) + NAD(+) | intracellular | 1.5.1.3 | lilo_1051 | -
MNXR14705_i: 5,6,7,8-tetrahydrofolate:NAD+ oxidoreductase | H(+) + NADH(2-) + dihydrofolate(2-) <=> (6S)-5,6,7,8-tetrahydrofolate + NAD(+) | intracellular | 1.5.1.3 | lilo_1051 | -
MNXR14706_i: 5,6,7,8-tetrahydrofolate:NAD+ oxidoreductase | 2 H(+) + 2 NADH(2-) + folate <=> (6S)-5,6,7,8-tetrahydrofolate + 2 NAD(+) | intracellular | 1.5.1.3 | lilo_1051 | -
MNXR1561_i: 5,6,7,8-tetrahydrofolate:NADP+ oxidoreductase | H(+) + dihydrofolate(2-) + NADPH <=> NADP(+) + (6S)-5,6,7,8-tetrahydrofolate | intracellular | 1.5.1.3 | lilo_1051 | -
MNXR2269_i: dihydrofolate:NADP+ oxidoreductase | H(+) + NADPH + folate <=> dihydrofolate(2-) + NADP(+) | intracellular | 1.5.1.3 | lilo_1051 | -
MNXR32670_i: 7,8-dihydropteroate:L-glutamate ligase (ADP-forming) | H(+) + dihydrofolate(2-) + ADP + phosphate <=> ATP + L-glutamate + 7,8-dihydropteroate | intracellular | 6.3.2.12, 6.3.2.17 | lilo_1059 | -
MNXR55231_i: 2-amino-4-hydroxy-6-hydroxymethyl-7,8-dihydropteridine-diphosphate:4-aminobenzoate 2-amino-4-hydroxydihydropteridine-6-methenyltransferase | 2-Amino-4-hydroxy-6-hydroxymethyl-7,8-dihydropteridine diphosphate + 4-aminobenzoate <=> diphosphate(3-) + 7,8-dihydropteroate | intracellular | 2.5.1.15 | lilo_1057 | -
MNXR1587_i: 2-amino-4-hydroxy-6-hydroxymethyl-7,8-dihydropteridine:4-aminobenzoate 2-amino-4-hydroxydihydropteridine-6-methenyltransferase | H2O + 7,8-dihydropteroate <=> 4-aminobenzoate + 2-amino-6-(hydroxymethyl)-7,8-dihydropteridin-4-ol | intracellular | 2.5.1.15 | lilo_1057 | -
MNXR1567_i: 2-amino-4-hydroxy-6-(D-erythro-1,2,3-trihydroxypropyl)-7,8-dihydropteridine glycolaldehyde-lyase | 7,8-dihydroneopterin <=> glycolaldehyde + 2-amino-6-(hydroxymethyl)-7,8-dihydropteridin-4-ol | intracellular | 4.1.2.25 | lilo_1055 | -
MNXR467_i: 4-amino-4-deoxychorismate pyruvate-lyase | H(+) + pyruvate + 4-aminobenzoate <=> 4-amino-4-deoxychorismate(1-) | intracellular | 4.1.3.38 | lilo_1282 | -
MNXR30623_i: chorismate:L-glutamine aminotransferase | chorismate(2-) + L-glutamine zwitterion <=> 4-amino-4-deoxychorismate(1-) + L-glutamate | intracellular | 2.6.1.85 | lilo_1282 | -
MNXR36005_i: Tetrahydrofolyl-[Glu](n):L-glutamate gamma-ligase (ADP-forming) | Tetrahydrofolyl-[Glu](n) + ATP + L-glutamate <=> Tetrahydrofolyl-[Glu](n) + ADP + phosphate | intracellular | 6.3.2.17 | lilo_1059 | -
MNXR55940_i: Tetrahydrofolate:L-glutamate gamma-ligase (ADP-forming) | ATP + (6S)-5,6,7,8-tetrahydrofolate + L-glutamate <=> a tetrahydrofolate-glutamate + ADP + phosphate | intracellular | 6.3.2.17 | lilo_1059 | -
MNXR14707_i: 5,6,7,8-tetrahydrofolate:NADP+ oxidoreductase | 2 H(+) + 2 NADPH + folate <=> 2 NADP(+) + (6S)-5,6,7,8-tetrahydrofolate | intracellular | 1.5.1.3 | lilo_1051 | -

Genes: lilo_1051, lilo_1282, lilo_1059, lilo_1057, lilo_1055